Mada85 (Talon-Jost/SynCom): 3-chlorotoluene degradation II
Organism: an organism or community that the file does not name
8 reactions and 8 genes.

reaction | equation | compartment | EC | gene rule | PMID
4-hydroxybenzaldehyde:NAD+ oxidoreductase | H2O + NAD + p-Hydroxybenzaldehyde <-> 2 H+ + NADH + 4-Hydroxybenzoate | cytosol | 1.2.1.28 | gnl_DSMZ_unitig_0_quiver_consensus_1029169_1030584 or gnl_DSMZ_unitig_0_quiver_consensus_1041506_1042924 or gnl_DSMZ_unitig_0_quiver_consensus_2522823_2521333 or gnl_DSMZ_unitig_0_quiver_consensus_2972428_2973930 or gnl_DSMZ_unitig_0_quiver_consensus_3159363_3157924 | -
Benzaldehyde:NAD+ oxidoreductase | H2O + NAD + Benzaldehyde <-> 2 H+ + NADH + Benzoate | cytosol | 1.2.1.29 | gnl_DSMZ_unitig_0_quiver_consensus_1029145_1030572 or gnl_DSMZ_unitig_0_quiver_consensus_1041506_1042924 or gnl_DSMZ_unitig_0_quiver_consensus_1611197_1609722 or gnl_DSMZ_unitig_0_quiver_consensus_2522823_2521333 or gnl_DSMZ_unitig_0_quiver_consensus_2972428_2973930 or gnl_DSMZ_unitig_0_quiver_consensus_3159363_3157924 | -
Phenylethylalcohol:NAD+ oxidoreductase | NAD + 2-phenylethanol <-> H+ + NADH + alpha-Tolualdehyde | cytosol | 1.1.1.1 | gnl_DSMZ_unitig_0_quiver_consensus_2972140_2971001 | -
4-Hydroxyphenylethanol:NAD+ oxidoreductase | NAD + Tyrosol <-> H+ + NADH + 4-Hydroxyphenylacetaldehyde | cytosol | 1.1.1.1 | gnl_DSMZ_unitig_0_quiver_consensus_2972140_2971001 | -
p-Methylbenzaldehyde:NADP+ oxidoreductase | H2O + NADP + p-Tolualdehyde <-> 2 H+ + NADPH + Toluate | cytosol | 1.2.1.28 | gnl_DSMZ_unitig_0_quiver_consensus_1029169_1030584 or gnl_DSMZ_unitig_0_quiver_consensus_1041506_1042924 or gnl_DSMZ_unitig_0_quiver_consensus_2522823_2521333 or gnl_DSMZ_unitig_0_quiver_consensus_2972428_2973930 | -
rxn03934 | H2O + NADP + o-Tolualdehyde <-> 2 H+ + NADPH + o-Toluate | cytosol | 1.2.1.28 | gnl_DSMZ_unitig_0_quiver_consensus_1029169_1030584 or gnl_DSMZ_unitig_0_quiver_consensus_1041506_1042924 or gnl_DSMZ_unitig_0_quiver_consensus_2522823_2521333 or gnl_DSMZ_unitig_0_quiver_consensus_2972428_2973930 | -
rxn03935 | H2O + NADP + m-Tolualdehyde <-> 2 H+ + NADPH + m-toluate | cytosol | 1.2.1.28 | gnl_DSMZ_unitig_0_quiver_consensus_1029169_1030584 or gnl_DSMZ_unitig_0_quiver_consensus_1041506_1042924 or gnl_DSMZ_unitig_0_quiver_consensus_2522823_2521333 or gnl_DSMZ_unitig_0_quiver_consensus_2972428_2973930 | -
3-hydroxybenzaldehyde:NAD+ oxidoreductase | H2O + NAD + 3-Hydroxybenzaldehyde <-> 2 H+ + NADH + 3-Hydroxybenzoate | cytosol | 1.2.1.28 | gnl_DSMZ_unitig_0_quiver_consensus_1029169_1030584 or gnl_DSMZ_unitig_0_quiver_consensus_1041506_1042924 or gnl_DSMZ_unitig_0_quiver_consensus_2522823_2521333 or gnl_DSMZ_unitig_0_quiver_consensus_2972428_2973930 or gnl_DSMZ_unitig_0_quiver_consensus_3159363_3157924 | -

Genes: gnl_DSMZ_unitig_0_quiver_consensus_1029169_1030584, gnl_DSMZ_unitig_0_quiver_consensus_1041506_1042924, gnl_DSMZ_unitig_0_quiver_consensus_2522823_2521333, gnl_DSMZ_unitig_0_quiver_consensus_2972428_2973930, gnl_DSMZ_unitig_0_quiver_consensus_3159363_3157924, gnl_DSMZ_unitig_0_quiver_consensus_1029145_1030572, gnl_DSMZ_unitig_0_quiver_consensus_1611197_1609722, gnl_DSMZ_unitig_0_quiver_consensus_2972140_2971001